One subsystem of KBase model GCF_000185805.1, a genome-scale metabolic model of Thermovibrio ammonificans HB-1: 39 reactions and 10 genes.
The model file names no subsystems; reactions are grouped by the subsystem or pathway that their identifiers have in BiGG, VMH, KEGG or MetaCyc, so a group may be only a fragment of its pathway.

1. sn-Glycerol-3-phosphate:NADP+ 2-oxidoreductase, EC 1.1.1.94
   NADP + Glycerol-3-phosphate <-> NADPH + H+ + Glycerone-phosphate  (cytosol)
   Genes: THEAM_RS03475

2. sn-Glycerol-3-phosphate:NAD+ 2-oxidoreductase, EC 1.1.1.8, 1.1.1.94
   NAD + Glycerol-3-phosphate <-> NADH + H+ + Glycerone-phosphate  (cytosol)
   Genes: THEAM_RS03475

3. glycerol-3-phosphate acyltransferase (C18:0), EC 2.3.1.15
   H+ + Glycerol-3-phosphate + Octadecanoyl-ACP -> ACP + 1-octadecanoyl-sn-glycerol 3-phosphate  (cytosol)
   Genes: THEAM_RS04605 and THEAM_RS00045

4. 1-octadecanoyl-sn-glycerol 3-phosphate O-acyltransferase (n-C18:0), EC 2.3.1.51
   2 H+ + Octadecanoyl-ACP + 1-octadecanoyl-sn-glycerol 3-phosphate -> ACP + 1,2-dioctadecanoyl-sn-glycerol 3-phosphate  (cytosol)
   Genes: THEAM_RS08625

5. CDP-diacylglycerol synthetase (n-C18:0), EC 2.7.7.41
   CTP + 1,2-dioctadecanoyl-sn-glycerol 3-phosphate <-> PPi + H+ + CDP-1,2-dioctadecanoylglycerol  (cytosol)
   Genes: THEAM_RS04645

6. Phosphatidylglycerol synthase (n-C18:0), EC 2.7.8.5
   Glycerol-3-phosphate + CDP-1,2-dioctadecanoylglycerol <-> CMP + Phosphatidylglycerophosphate dioctadecanoyl  (cytosol)
   Genes: THEAM_RS02325 and THEAM_RS00040 and THEAM_RS00565 and THEAM_RS06325

7. phosphatidylglycerol phosphate phosphatase (n-C18:0), EC 3.1.3.27
   H2O + Phosphatidylglycerophosphate dioctadecanoyl -> Phosphate + H+ + Phosphatidylglycerol dioctadecanoyl  (cytosol)
   Genes: THEAM_RS07755

8. Phosphatidylserine syntase (n-C18:0), EC 2.7.8.8
   L-Serine + CDP-1,2-dioctadecanoylglycerol -> CMP + 2 H+ + phosphatidylserine dioctadecanoyl  (cytosol)

9. Phosphatidylserine decarboxylase (n-C18:0), EC 4.1.1.65
   2 H+ + phosphatidylserine dioctadecanoyl -> CO2 + phosphatidylethanolamine dioctadecanoyl  (cytosol)

10. glycerol-3-phosphate acyltransferase (C12:0), EC 2.3.1.15
   Glycerol-3-phosphate + Dodecanoyl-ACP -> ACP + 1-dodecanoyl-sn-glycerol 3-phosphate  (cytosol)
   Genes: THEAM_RS04605 and THEAM_RS00045

11. 1-tetradecanoyl-sn-glycerol 3-phosphate O-acyltransferase (n-C12:0), EC 2.3.1.51
   H+ + Dodecanoyl-ACP + 1-dodecanoyl-sn-glycerol 3-phosphate -> ACP + 1,2-didodecanoyl-sn-glycerol 3-phosphate  (cytosol)
   Genes: THEAM_RS08625

12. CDP-diacylglycerol synthetase (n-C12:0), EC 2.7.7.41
   CTP + 1,2-didodecanoyl-sn-glycerol 3-phosphate <-> PPi + H+ + CDP-1,2-didodecanoylglycerol  (cytosol)
   Genes: THEAM_RS04645

13. Phosphatidylglycerol synthase (n-C12:0), EC 2.7.8.5
   Glycerol-3-phosphate + CDP-1,2-didodecanoylglycerol <-> CMP + Phosphatidylglycerophosphate didodecanoyl  (cytosol)
   Genes: THEAM_RS02325 and THEAM_RS00040 and THEAM_RS06325 and THEAM_RS00565

14. phosphatidylglycerol phosphate phosphatase (n-C14:0), EC 3.1.3.27
   H2O + Phosphatidylglycerophosphate didodecanoyl -> Phosphate + H+ + Phosphatidylglycerol didodecanoyl  (cytosol)
   Genes: THEAM_RS07755

15. glycerol-3-phosphate acyltransferase (C14:0), EC 2.3.1.15
   Glycerol-3-phosphate + Myristoyl-ACP -> ACP + 1-tetradecanoyl-sn-glycerol 3-phosphate  (cytosol)
   Genes: THEAM_RS04605 and THEAM_RS00045

16. 1-tetradecanoyl-sn-glycerol 3-phosphate O-acyltransferase (n-C14:0), EC 2.3.1.51
   H+ + Myristoyl-ACP + 1-tetradecanoyl-sn-glycerol 3-phosphate -> ACP + 1,2-ditetradecanoyl-sn-glycerol 3-phosphate  (cytosol)
   Genes: THEAM_RS08625

17. CDP-diacylglycerol synthetase (n-C14:0), EC 2.7.7.41
   CTP + 1,2-ditetradecanoyl-sn-glycerol 3-phosphate <-> PPi + H+ + CDP-1,2-ditetradecanoylglycerol  (cytosol)
   Genes: THEAM_RS04645

18. Phosphatidylglycerol synthase (n-C14:0), EC 2.7.8.5
   Glycerol-3-phosphate + CDP-1,2-ditetradecanoylglycerol <-> CMP + Phosphatidylglycerophosphate ditetradecanoyl  (cytosol)
   Genes: THEAM_RS02325 and THEAM_RS00040 and THEAM_RS00565 and THEAM_RS06325

19. phosphatidylglycerol phosphate phosphatase (n-C14:0), EC 3.1.3.27
   H2O + Phosphatidylglycerophosphate ditetradecanoyl -> Phosphate + H+ + Phosphatidylglycerol ditetradecanoyl  (cytosol)
   Genes: THEAM_RS07755

20. glycerol-3-phosphate acyltransferase (C18:1), EC 2.3.1.15
   2 H+ + Glycerol-3-phosphate + Octadecenoyl-ACP -> ACP + 1-octadec-11-enoyl-sn-glycerol 3-phosphate  (cytosol)
   Genes: THEAM_RS04605 and THEAM_RS00045

21. 1-octadec-7-enoyl-sn-glycerol 3-phosphate O-acyltransferase (n-C18:1), EC 2.3.1.51
   H+ + Octadecenoyl-ACP + 1-octadec-11-enoyl-sn-glycerol 3-phosphate -> ACP + 1,2-dioctadec-11-enoyl-sn-glycerol 3-phosphate  (cytosol)
   Genes: THEAM_RS08625

22. CDP-diacylglycerol synthetase (n-C18:1), EC 2.7.7.41
   CTP + 1,2-dioctadec-11-enoyl-sn-glycerol 3-phosphate <-> PPi + H+ + CDP-1,2-dioctadec-11-enoylglycerol  (cytosol)
   Genes: THEAM_RS04645

23. Phosphatidylglycerol synthase (n-C18:1), EC 2.7.8.5
   Glycerol-3-phosphate + CDP-1,2-dioctadec-11-enoylglycerol <-> CMP + Phosphatidylglycerophosphate dioctadec-11-enoyl  (cytosol)
   Genes: THEAM_RS02325 and THEAM_RS00040 and THEAM_RS06325 and THEAM_RS00565

24. phosphatidylglycerol phosphate phosphatase (n-C18:1), EC 3.1.3.27
   H2O + Phosphatidylglycerophosphate dioctadec-11-enoyl -> Phosphate + H+ + Phosphatidylglycerol dioctadec-11-enoyl  (cytosol)
   Genes: THEAM_RS07755

25. glycerol-3-phosphate acyltransferase (C14:1), EC 2.3.1.15
   2 H+ + Glycerol-3-phosphate + Tetradecenoyl-ACP -> ACP + 1-tetradec-7-enoyl-sn-glycerol 3-phosphate  (cytosol)
   Genes: THEAM_RS04605 and THEAM_RS00045

26. 1-tetradec-7-enoyl-sn-glycerol 3-phosphate O-acyltransferase (n-C14:1), EC 2.3.1.51
   H+ + Tetradecenoyl-ACP + 1-tetradec-7-enoyl-sn-glycerol 3-phosphate -> ACP + 1,2-ditetradec-7-enoyl-sn-glycerol 3-phosphate  (cytosol)
   Genes: THEAM_RS08625

27. CDP-diacylglycerol synthetase (n-C14:1), EC 2.7.7.41
   CTP + 1,2-ditetradec-7-enoyl-sn-glycerol 3-phosphate <-> PPi + H+ + CDP-1,2-ditetradec-7-enoylglycerol  (cytosol)
   Genes: THEAM_RS04645

28. Phosphatidylglycerol synthase (n-C14:1), EC 2.7.8.5
   Glycerol-3-phosphate + CDP-1,2-ditetradec-7-enoylglycerol <-> CMP + Phosphatidylglycerophosphate ditetradec-7-enoyl  (cytosol)
   Genes: THEAM_RS02325 and THEAM_RS00040 and THEAM_RS06325 and THEAM_RS00565

29. phosphatidylglycerol phosphate phosphatase (n-C14:1), EC 3.1.3.27
   H2O + Phosphatidylglycerophosphate ditetradec-7-enoyl -> Phosphate + H+ + Phosphatidylglycerol ditetradec-7-enoyl  (cytosol)
   Genes: THEAM_RS07755

30. glycerol-3-phosphate acyltransferase (C16:1), EC 2.3.1.15
   2 H+ + Glycerol-3-phosphate + Hexadecenoyl-ACP -> ACP + 1-hexadec-9-enoyl-sn-glycerol 3-phosphate  (cytosol)
   Genes: THEAM_RS04605 and THEAM_RS00045

31. 1-hexadec-7-enoyl-sn-glycerol 3-phosphate O-acyltransferase (n-C16:1), EC 2.3.1.51
   H+ + Hexadecenoyl-ACP + 1-hexadec-9-enoyl-sn-glycerol 3-phosphate -> ACP + 1,2-dihexadec-9-enoyl-sn-glycerol 3-phosphate  (cytosol)
   Genes: THEAM_RS08625

32. CDP-diacylglycerol synthetase (n-C16:1), EC 2.7.7.41
   CTP + 1,2-dihexadec-9-enoyl-sn-glycerol 3-phosphate <-> PPi + H+ + CDP-1,2-dihexadec-9-enoylglycerol  (cytosol)
   Genes: THEAM_RS04645

33. Phosphatidylglycerol synthase (n-C16:1), EC 2.7.8.5
   Glycerol-3-phosphate + CDP-1,2-dihexadec-9-enoylglycerol <-> CMP + Phosphatidylglycerophosphate dihexadec-9-enoyl  (cytosol)
   Genes: THEAM_RS02325 and THEAM_RS00040 and THEAM_RS06325 and THEAM_RS00565

34. phosphatidylglycerol phosphate phosphatase (n-C16:1), EC 3.1.3.27
   H2O + Phosphatidylglycerophosphate dihexadec-9-enoyl -> Phosphate + H+ + Phosphatidylglycerol dihexadec-9-enoyl  (cytosol)
   Genes: THEAM_RS07755

35. glycerol-3-phosphate acyltransferase (C16:0), EC 2.3.1.15
   2 H+ + Glycerol-3-phosphate + Palmitoyl-ACP -> ACP + 1-hexadecanoyl-sn-glycerol 3-phosphate  (cytosol)
   Genes: THEAM_RS04605 and THEAM_RS00045

36. 1-hexadecanoyl-sn-glycerol 3-phosphate O-acyltransferase (n-C16:0), EC 2.3.1.51
   H+ + Palmitoyl-ACP + 1-hexadecanoyl-sn-glycerol 3-phosphate -> ACP + 1,2-dihexadecanoyl-sn-glycerol 3-phosphate  (cytosol)
   Genes: THEAM_RS08625

37. CDP-diacylglycerol synthetase (n-C16:0), EC 2.7.7.41
   CTP + 1,2-dihexadecanoyl-sn-glycerol 3-phosphate <-> PPi + H+ + CDP-1,2-dihexadecanoylglycerol  (cytosol)
   Genes: THEAM_RS04645

38. Phosphatidylglycerol synthase (n-C16:0), EC 2.7.8.5
   Glycerol-3-phosphate + CDP-1,2-dihexadecanoylglycerol <-> CMP + Phosphatidylglycerophosphate dihexadecanoyl  (cytosol)
   Genes: THEAM_RS02325 and THEAM_RS00040 and THEAM_RS00565 and THEAM_RS06325

39. phosphatidylglycerol phosphate phosphatase (n-C16:0), EC 3.1.3.27
   H2O + Phosphatidylglycerophosphate dihexadecanoyl -> Phosphate + H+ + Phosphatidylglycerol dihexadecanoyl  (cytosol)
   Genes: THEAM_RS07755

Genes: THEAM_RS08625, THEAM_RS04645, THEAM_RS07755, THEAM_RS03475, THEAM_RS04605, THEAM_RS00045, THEAM_RS02325, THEAM_RS00040, THEAM_RS00565, THEAM_RS06325

Subsystem: Glycerophospholipid metabolism